Retinol metabolism in Erwinia amylovora CFBP1430
Subsystem of Erwinia_amylovora_CFBP1430_SEED_model (roschlec/phdproject), a genome-scale metabolic model of Erwinia amylovora CFBP1430. It holds 4 reactions and 16 genes.
The model file names no subsystems; reactions are grouped by the subsystem or pathway that their identifiers have in BiGG, VMH, KEGG or MetaCyc, so a group may be only a fragment of its pathway.

1. Palmitoyl-CoA:retinol O-acyltransferase, EC 2.3.1.76
   Palmitoyl-CoA + Retinol ⇌ CoA + Retinol palmitate  (cytosol_0)
   Genes: fig|665029.12.peg.2375 or fig|665029.12.peg.6129

2. Acyl-CoA:retinol O-acyltransferase, EC 2.3.1.76
   Retinol + Acyl-CoA ⇌ CoA + H+ + Retinyl ester  (cytosol_0)
   Genes: fig|665029.12.peg.6129 or fig|665029.12.peg.2375

3. Retinol:NAD+ oxidoreductase, EC 1.1.1.1, 1.1.1.105
   NAD + Retinol ⇌ NADH + H+ + Retinal  (cytosol_0)
   Genes: fig|665029.12.peg.5681 or fig|665029.12.peg.4038 or fig|665029.12.peg.3490 or fig|665029.12.peg.7244 or fig|665029.12.peg.4805 or fig|665029.12.peg.7355 or fig|665029.12.peg.5680 or fig|665029.12.peg.1926 or fig|665029.12.peg.3601 or fig|665029.12.peg.7031 or fig|665029.12.peg.1927 or fig|665029.12.peg.1051 or fig|665029.12.peg.3277 or fig|665029.12.peg.284

4. Palmitoyl-CoA:retinol O-acyltransferase, EC 2.3.1.76
   Palmitoyl-CoA + 11-cis-Retinol ⇌ CoA + 11-cis-Retinyl palmitate  (cytosol_0)
   Genes: fig|665029.12.peg.2375 or fig|665029.12.peg.6129